One subsystem of EMBL GEMs Variovorax paradoxus 110B, a genome-scale metabolic model of Variovorax paradoxus 110B: 3 reactions.
The model file names no subsystems; reactions are grouped by the subsystem or pathway that their identifiers have in BiGG, VMH, KEGG or MetaCyc, so a group may be only a fragment of its pathway.

1. Galactose 1 phosphate uridylyltransferase, EC 2.7.7.64
   Alpha-D-Galactose 1-phosphate + H+ + UTP <=> Diphosphate + UDPgalactose  (cytosol)

2. Beta-glucuronidase (tryptophanyl)
   H2O + Tryptophanyl-beta-D-glucuronide => D-Glucuronate + H+ + L-Tryptophan  (cytosol)

3. Glucuronosyltransferase (tryptophanyl)
   L-Tryptophan + UDP-D-glucuronate <=> UDP + Tryptophanyl-beta-D-glucuronide  (cytosol)

Subsystem: Galactose metabolism